A KEGG organism pathway
Organism: Granulibacter bethesdensis CGDNIH1 (Prokaryotes > Bacteria > Alphaproteobacteria > Granulibacter)
The steps and any description are KEGG's general ones. This genome's genes are matched to them by orthology.

[Reactions]
  Malonyl-CoA + Acyl-carrier protein => Malonyl-[acyl-carrier protein]. Malonyl-CoA + Acyl-carrier protein <=> CoA + Malonyl-[acyl-carrier protein] (R01626, EC 2.3.1.39). Catalysed by [acyl-carrier-protein] S-malonyltransferase: GbCGDNIH1_2212.
  Apo-[acyl-carrier protein] => Acyl-carrier protein. CoA + Apo-[acyl-carrier protein] <=> Adenosine 3',5'-bisphosphate + Acyl-carrier protein (R01625, EC 2.7.8.7). Catalysed by holo-[acyl-carrier protein] synthase: GbCGDNIH1_0990.

[Other genes on the map]
  GbCGDNIH1_0240: Acyl carrier protein [K02078]
  GbCGDNIH1_0494: Acyl carrier protein [K02078]
  GbCGDNIH1_2209: Acyl carrier protein [K02078]

Name of this pathway: Mycolic acid biosynthesis - Granulibacter bethesdensis CGDNIH1
KEGG pathway gbe00074
Class: Metabolism > Lipid metabolism
